Exchange/demand reaction in Escherichia coli 3 4870
Subsystem of AGORA2 Escherichia coli 3 4870, a genome-scale metabolic model of Escherichia coli 3 4870, version 2.01. It holds 576 reactions and 117 genes.

- ATP + H2O → ADP + H+ + phosphate in the cytosol. Demand for ATP, Cytosolic, no gene assigned.
- → DNA replication in the cytosol. DNA replication, encoded by (WP_001281251.1 or BC29_RS10430) and unknown genes and BC29_RS02530 and (WP_001295576.1 or BC29_RS15555) and unknown gene and BC29_RS17300 and (WP_000918827.1 or WP_000016225.1 or BC29_RS06450) and (BC29_RS28410 or BC29_RS32500 or WP_000290823.1 or WP_000126692.1 or BC29_RS01320 or BC29_RS0128165) and (WP_000072067.1 or BC29_RS03180) and unknown gene and BC29_RS01935 and (WP_000059116.1 or BC29_RS03165) and BC29_RS21365 and BC29_RS20585 and unknown gene and BC29_RS22910 and BC29_RS09355 and BC29_RS06595 and BC29_RS06665 and unknown genes and BC29_RS03170.
- → Protein biosynthesis in the cytosol. Protein biosynthesis, encoded by BC29_RS05295 and BC29_RS18970 and BC29_RS05415 and BC29_RS02845 and BC29_RS00955 and BC29_RS12465 and BC29_RS05385 and BC29_RS05395 and BC29_RS01700 and BC29_RS05370 and BC29_RS08290 and BC29_RS0124615 and BC29_RS00610 and unknown gene and BC29_RS05255 and BC29_RS03670 and unknown gene and BC29_RS00615 and BC29_RS08910 and BC29_RS05310 and BC29_RS05375 and BC29_RS05325 and BC29_RS03675 and BC29_RS12515 and BC29_RS22985 and BC29_RS05380 and BC29_RS02830 and BC29_RS05330 and BC29_RS05980 and (BC29_RS22285 or BC29_RS0127535) and BC29_RS05320 and BC29_RS05340 and BC29_RS05400 and (BC29_RS05445 or WP_000004459.1) and BC29_RS05300 and BC29_RS23670 and BC29_RS0125590 and BC29_RS19145 and BC29_RS05405 and BC29_RS05880 and BC29_RS01695 and unknown gene and BC29_RS13270 and BC29_RS05345 and BC29_RS13275 and BC29_RS05365 and BC29_RS21055 and BC29_RS05360 and BC29_RS06455 and BC29_RS03160 and BC29_RS22890 and BC29_RS05305 and BC29_RS05875 and BC29_RS05290 and BC29_RS05355 and BC29_RS05315 and BC29_RS0127540 and BC29_RS13260 and BC29_RS04005 and BC29_RS05685 and BC29_RS00605 and BC29_RS05350 and BC29_RS04000 and (BC29_RS17905 or BC29_RS01930 or BC29_RS22280) and BC29_RS13255 and BC29_RS11105 and BC29_RS13655 and BC29_RS00365 and unknown gene and BC29_RS05680 and BC29_RS09395 and BC29_RS05250 and BC29_RS05080 and BC29_RS20575 and BC29_RS13265 and BC29_RS01705 and BC29_RS05335.
- → RNA transcription in the cytosol. RNA transcription, encoded by (BC29_RS0127820 or WP_000239733.1) and BC29_RS08640 and BC29_RS01685 and unknown genes and BC29_RS06500 and BC29_RS05410 and (WP_000437371.1 or BC29_RS06445) and unknown gene and (BC29_RS05960 or WP_001031057.1) and BC29_RS09745 and BC29_RS01690 and BC29_RS02835.
Boundary reactions, cytosol, leaves the system: 4-Hydroxy-benzyl alcohol; 5-deoxyribose; 5-Methylthio-D-ribose; S-Adenosyl-4-methylthio-2-oxobutanoate; glycolaldehyde; Hydroquinone; Sodium; Biotin; 5-Deoxyadenosine; glycine betaine; KDO(2)-lipid IV(A) with laurate; [ThiS protein].
Boundary reactions, cytosol, both ways: 4,5-dihydroxy-2,3-pentanedione; Produced biomass; Peptidoglycan polymer (n-1 subunits); 5,6-Dimethylbenzimidazole; Sulfur; Thiocarboxy-[ThiS protein].
Boundary reactions, extracellular space, both ways: 1,5-Diaminopentane; 1-hydroxy S-ibuprofen; 1-hydroxy S-ibuprofen-glucuronide; 1-OH-midazolam-glucuronide; 1-OH-midazolam; 2-Dehydro-3-deoxy-D-gluconate; 2-Demethylmenaquinone 8; 2-hydroxy-atorvastatin-acid / ortho-hydroxy-atorvastatin acid; 2-hydroxy-atorvastatin-acyl-glucuronide; 2-hydroxy-atorvastatin-lactone / ortho-hydroxy-atorvastatin lactone; 2-hydroxy-atorvastatin-lactone-glucuronide; 2-hydroxy-S-ibuprofen; 2-hydroxy S-ibuprofen-glucuronide; 2-Oxobutanoate; 2-Hydroxycarbamazepine; 2-Hydroxy Carbamazepine Glucuronide; 2-Hydroxymetronidazole; 2-Hydroxymetronidazole Glucuronide; L-dopa; 3-hydroxy S-ibuprofen; 3-hydroxy S-ibuprofen-glucuronide; 3-methoxy-acetaminophen; 3-Hydroxycarbamazepine; 3-Hydroxy Carbamazepine Glucuronide; 3-Hydroxydesloratadine; 3-Hydroxydesloratadine Glucuronide; 3-Hydroxy N-Desethylamiodarone (3-Hydroxy_MDEA) (M8); 3-Hydroxy N-Desethylamiodarone Glucuronide (3-Hydroxy_MDEA_Glc) (M15); 3-Hydroxymorphinan; 3-Hydroxymorphinan O-Glucuronide; 4-Aminobutanoate; 4-Aminobenzoate; 4-Dehydroxytempol; 4-Dehydroxytempol 1-O-Glucuronide; 4-OH-midazolam-glucuronide; 4-Hydroxydiclofenac; 4-Hydroxydiclofenac Glucuronide; 4-Hydroxybenzyl Ketoprofen; 4-Hydroxybenzyl Ketoprofen Glucuronide; 4-Hydroxy Levamisole (M1); 4-Hydroxy Levamisole Glucuronide; 4-Hydroxymethamphetamine; 4-Hydroxymethamphetamine Glucuronide; 4-Hydroxypropanolol; 4-Hydroxypropranolol Glucuronide; 4-Hydroxytriazolam; 4-Hydroxy Triazolam Glucuronide; 4-Hydroxyvoriconazole; 4-Hydroxyvoriconazole Glucuronide; 4-OH-midazolam; 5-Aminosalicylic Acid (Mesalamine); 5-Fluorouracil; 5-Methyltetrahydrofolate; 5-Hydroxy-Sulfapyridine; 5-Hydroxy-Sulfapyridine-O-Glucuronide; 5-hydroxy-fluvastatin; 5-hydroxy-fluvastatin-glucuronide; 6-beta-OH-gliclazide; 6-beta-OH-gliclazide-glucuronide; 6-hydroxy-fluvastatin; 6-hydroxy-fluvastatin-glucuronide; 7-Aminoclonazepam; 7-beta-OH-gliclazide; 7-beta-OH-gliclazide-glucuronide; 7-Dehydrochenodeoxycholate; 3alpha,12alpha-Dihydroxy-7-oxo-5beta-cholanate; 7-hydroxy-Efavirenz; 7-hydroxy-Efavirenz Glucuronide; 8,14-Dihydroxyefavirenz; 8,14-Dihydroxyefavirenz Glucuronide; 8-hydroxy-Efavirenz; 8-hydroxy-Efavirenz Glucuronide; chenodeoxycholate; L-cysteate(1-); N-Hydroxylated Phenacetin; N-Hydroxylated Phenacetin Glucuronide; R-6-Hydroxywarfarin; R-6-Hydroxywarfarin Glucuronate; R-7-Hydroxywarfarin; R-7-Hydroxy Warfarin Glucuronate; R-8-Hydroxywarfarin; R-8-Hydroxywarfarin Glucuronate; S-4-Hydroxywarfarin; S-4-Hydroxywarfarin Glucuronate; S-6-Hydroxywarfarin; S-6-Hydroxywarfarin Glucuronate; Acetate; N-Acetyl-5-Aminosalicylic Acid; Acetyl 4-Aminobenzoylglycine; Acetyl 4-Aminobenzoylglycine Glucuronide; Acetaldehyde; N-acetyl-D-glucosamine; N-Acetylisoniazid; acetaminophen/ paracetamol; Acetaminophen Glucuronide; Acetaminophen glucuronide; Adenosine; Adenosylcobalamin; 2-Oxoglutarate; D-alanine; L-alanine; L-alanyl-L-aspartate; L-alanyl-L-glutamine; L-alanyl-L-glutamate; L-alanylglycine; L-alanyl-L-histidine; L-alanyl-L-leucine; L-alanyl-L-threonine; Allantoin; 4-Hydroxyalprazolam; 4-Hydroxyalprazolam Glucuronide; Alpha-Hydroxyalprazolam; Alpha-Hydroxyalprazolam Glucuronide; Desmethylalfentanil (AM14); Desmethylalfentanil Glucuronide (AM14 Glucuronide); AM1c (cyclosporine); AM1c-glucuronide (cyclosporine); N-(4-Hydroxyphenyl)Propanamide (AM5); N-(4-Hydroxyphenyl)Propanamide Glucuronide (AM5 Glucuronide); Desmethylnoralfentanil (AM6); Desmethylnoralfentanil Glucuronide (AM6 Glucuronide); Amiodarone; Carboxylamiodarone (M12); Carboxylamiodarone Glucuronide (M19); Amiodarone Glucuronide (M16); 4-Aminobenzoylglycine; 4-Aminobenzoylglycine Glucuronide; Oxidation Product Of M3 M6; Amantadine M6 Glucuronide; 7-Amino Nitrozepam; L-arabinose; Arbutin; L-arginine; L-asparagine; arsenite; arsenate; L-aspartate; atorvastatin-acid; atorvastatin-acyl-glucuronide / G2; atorvastatin-ether-glucuronide -G1; atorvastatin-lactone; atorvastatin-lactone-ether-glucuronide / G3; (Bis-(P-Hydroxyphenyl)-Pyridyl-2-Methane; Bis-(P-Hydroxy-Phenyl)-Pyridyl-2-Methane Glucuronide; BILR 355; BILR M10; BILR M12; BILR M14; BILR M15; BILR M16.
Boundary reactions, extracellular space, both ways: BILR M7; Bosentan; Bosentan Glucuronide; Biotin; butanesulfonate; benzoate; Benzoic Acid Glucuronide; Benzamide; calcium(2+); S-carboxy ibuprofen; S-carboxy ibuprofen glucuronide; Cob(I)alamin; Cob(II)alamin; Carbamazepine; Carbamazepine Glucuronide; Cadmium; CD6168; CD6168 Glucuronide; L-cysteinylglycine; Chloramphenicol; Chloramphenicol 3-Glucuronide; Choline; Cholate; Citrate; Chloride; Celecoxib; Carboxycelecoxib; Carboxycelecoxib Glucuronide; Celecoxib Glucuronide; Clopidogrel Carboxylic Acid; Clopidogrel Acyl-Beta-D-Glucuronide; Carbon dioxide; Co2+; L-Carnitine; cerivastatin-M1; cerivastatin-M23; cytosine; crotonobetaine; Cu2+; cerivastatin-M1-glucuronide; cerivastatin-M23-glucuronide; Cyanate; Cytidine; Clonazepam; Deaminated Amiodarone (M5); Deaminated Amiodarone Glucuronide (M14); 2-deoxyadenosine; Diclofenac; Diclofenac Acyl Glucuronide; deoxycholic acid; Deoxycytidine; Di-N-Desethylamiodarone (DDEA); Di-N-Desethylamiodarone Glucuronide Conjugate (DDEA_Glc); Desmethylastemizole; Desmethylastemozole Glucuronide; Gemcitabine; 2,2-Difluorodeoxyuridine; glycochenodeoxycholate; Deoxyguanosine; 2,3-dihydroxicinnamic acid; 3-(2,3-Dihydroxyphenyl)propanoate; Digoxin; Digoxin 16-Glucuronide; Deoxyinosine; Deleobuvir; Deleobuvir Glucuronide; Dimethylamine; Dimethyl sulfide; Dimethyl sulfoxide; 5-O-Desmethyl Donepezil; 6-O-Desmethyldonepezil; Donepezil Metabolite M11; Donepezil Metabolite M12; Donepezil Metabolite M13; Donepezil Metabolite M14; Donepezil Metabolite M9; Etravarine Dihydroxylated (M4, M5, M6); Etravarine Dihydroxylated Glucuronide; Dihydroxyvoriconazole; Dihydroxyvoriconazole Glucuronide; Dopamine; 2-deoxy-D-ribose; Deoxyuridine; Dextrorphan; Dextrorphan O-Glucuronide; Efavirenz; Efavirenz Glucuronide; Eltrombopag; Eltrombopag Glucuronide (M2); Eltrombopag M3 (Glucuronide Conjugate); Eltrombopag M4 (Glucuronide Conjugate); Estradiol c; 17beta-estradiol 3-glucosiduronic acid; Estriol c; 16-Glucuronide-estriol; Estrone cytosol; estrone 3-glucosiduronic acid; Ethanolamine; ethanesulfonate; Ethanol; Ezetimibe; Ezetimibe Glucuronide; formaldehyde; 5-Fluorocytosine; Fe2+; Fe3+; Ferrichrome; Folate; Formate; D-Fructose; D-Fructuronate; L-Fucose 1-phosphate; Fumarate; fluvastatin; fluvstatin-glucuronide; des-isopropyl-dihydro-fluvastatin-tetranor; des-isopropyl-dihydro-fluvastatin-tetranor-glucuronide; D-Glucose 6-phosphate; D-Galactose; D-Galactarate; D-Galactonate; galactitol; D-Galacturonate; D-Glucosamine; gamma-butyrobetaine; glycocholate; glucuronide-conjugate of 3-methoxy-acetaminophen; D-glucose; D-gluconate; D-glucarate(2-); D-glucuronate; L-glutamine; Galantamine; Galantamine Glucuronide; L-glutamate; Glycine; Glycyl-L-asparagine; Glycyl-L-aspartate; glycine betaine; Glycerol; Glycerol 3-phosphate; Gly-Cys; Glycyl-L-glutamine; Glycyl-L-glutamate; Glycylleucine; Glycyl-L-methionine; Glycylphenylalanine; Glycylproline; Glycyl-L-tyrosine; Gemfibrozil.
Boundary reactions, extracellular space, both ways: Gemfibrozil 1-O-Beta-Glucuronide; Gemfibrozil M1 (4-Ring Hydroxylated Metabolite); Gemfibrozil M2 (Benzyl Alcohol Metabolite); Gemfibrozil M3 (Benzoic Acid Metabolite); M3 Glucuronide; M2 Glucuronide; M1 Glucuronide; Guanosine; glucuronide-thiomethyl-acetaminophen conjugate; proton; Hydrogen; Water; Hexadecanoate (n-C16:0); hexanesulfonate; Hg2+; L-histidine; Hesperetin; Hesperetin 3,7-Diglucuronide; Hesperetin 3-O-Glucuronide (Aglycone Of Hesperidin); Hesperetin 3-O-Sulfate; Hesperetin 3-O-Glucuronide 7-Sulfate; Hesperetin 7-O-Glucuronide (Aglycone Of Hesperidin); Hesperetin 7-O-Sulfate; Hesperetin 7-O-Glucuronide 3-Sulfate; Hypoxanthine; ibuprofen-S; ibuprofen acyl glucuronide; L-Idonate; L-isoleucine; Indomethacin; Indomethacin Glucuronide; indole-3-acetate; Indole; Inosine; Indinavir; Indanyl Glucuronide M1; Isethionic acid; Isoniazid; Isosorbide 5-Mononitrate; Isosorbide 5-Mononitrate 2-Beta-D-Glucuronide; potassium; Ketoprofen (2-(3-Benzoylphenyl)Propionic Acid); Ketoprofen Glucuronide; D-lactate; L-lactate; Lactulose; Lactose; L-leucine; Losartan-E3174/ losartan-M6; Losartan; Losartan-N1-glucuronide; Losartan-M4 (glucuronide derivative); Losartan-N2-glucuronide / Losartan-M7; L-lysine; L-malate; Maltose; Maltohexaose; maltotriose; D-Mannose; D-Mannose 6-phosphate; mannotriose (beta-1,4); Midazolam; Midazolam Glucuronide; Midazolam-Glucuronide; Melibiose; methanol; D-Methionine; L-methionine; L-methionyl-L-alanine; L-methionine-R-sulfoxide; L-Methionine Sulfoxide; magnesium; Misonidazole; Misonidazole Glucuronide; Mn2+; D-Mannitol; 3-(n-Morpholino)Propanesulfonic Acid; Menaquinone 7; Menaquinone 8; Morphine; Morphine 3-Glucuronide; Morphine 6-Glucuronide; methanesulfonate; Metronidazole; Metronidazole Beta-D-Glucuronide; Sodium; Nicotinate; Nicotinamide; Nitrosochloramphenicol; Ammonium; NMN; Nitrite; Nitrate; Nisoldipine (M5); Nisoldipine (M5) Glucuronide; Norverapamil; Norverapamil Glucuronide; Nitrazepam, Benzalin, Neozepam; O2; octadecanoate (n-C18:0); O-Desmethylepigalantamine; O-Desmethylepigalantamine Glucuronide; O-Desmethylgalantamine; O-Desmethylgalantamine Glucuronide; Etravarine Monohydroxylated (M1, M2, M3); Etravarine Monohydroxylated Glucuronide (M7); P-Hydroxyphenobarbital; Phenobarbital O-Glucuronide; Ornithine; oxalate(2-); phenylacetate; Lead; p-Cresol; L-phenylalanine; Protoheme; p-hydroxyphenylpropionic acid; 3-(3-Hydroxyphenyl)Propionate Glucuronide; Phenacetin Glucuronide; hydrogenphosphate; Pimelate; (R)-Pantothenate; Propionate; Diphosphate; Phenylpropanoate; L-proline; Probenecid; Probenecid Acyl Beta-D-Glucuronide; Prontosil; Prontosil Glucuronide; Propranolol; Propranolol Glucuronide; Paroxetine Mi; Paroxetine Mii; Paroxetine Mii Glucuronide; Paroxetine Mi Glucuronide; Putrescine; pitavastatin; pitavastatin-glucuronide; pravastatin; pravastatin glucuronide; Pyridoxamine; Pyridoxal; Pyridoxine; R406; Lactam N-Glucuronide Of R406; R529; Glucuronide R529; R788 (Fostamatinib); Regorafenib; regorafenib-N-ß-glucuronide.
Boundary reactions, extracellular space, both ways: Repaglinide; Repaglinide Acyl-Beta-D-Glucuronide; D-ribose; Riboflavin; SKF 104557 (N-Despropyl Ropinirole); SKF 104557 Carbamyl Glucuronide; SKF 96990; SKF 96990 Glucuronide; Hydroxy Ropinirole; SKF 89124 Glucuronide; rosuvastatin; rosuvastatin-glucuronide; Salicin; Sb-611855 (Intermediate Of M3); Sb_Y (Intermediate Of M4); D-glucitol; SCH 488128; SCH 57871; SCH 57871 Glucuronide; selenate; selenite; D-serine; L-serine; Nw 1689 (N-Dealkylated Safinamide); Nw 1689 Acyl Glucuronide; Sulfathiazole; Sulfathiazole Glucuronide; Siroheme; simvastatin-acyl-glucuronide; 2-Sulfamoylacetylphenol; 2-Sulfamoylacetylphenol Glucuronide; simvastatin dihydroxy acid form; SN-38; SN38 glucuronide; sulfate; Spermidine; Sulfinpyrazone; Sulfinpyrazone Glucuronide; Sulfinpyrazone Sulfone; Sulfinpyrazone Sulfone Glucuronide; Sitagliptin; Sitagliptin M3 (Ether Glucuronide Conjugate Of A Hydroxylated Derivative); Sitagliptin M4 (N-Carbomyl Glucuronide Conjugate); Succinate; Sucrose; sulfoacetate; D-Tagaturonate; N-(2-Methyl-3-Chlorophenyl)-Anthranilic Acid; Taurine; taurocholate; taurochenodeoxycholate; Taurodeoxycholic acid; Troglitazone; Troglitazone Glucuronide; 5,6,7,8-Tetrahydrofolate; Thiamin; L-threonine; thiomethyl-sulphoxide-conjugate-acetaminophen; Thymidine; Tolfenamic Acid; Tolfenamic Acid 1A; Tolfenamic Acid 1B; Tolfenamic Acid 1X; Tolfenamic Acid 2; Tolfenamic Acid 2A; Tolfenamic Acid 3; Tolfenamic Acid 4; N-(2-Hydroxymethyl-3-Chlorophenyl)-Anthranilic Acid; N-(2-Hydroxymethyl-3-Chloro-4-Hydroxyphenyl)-Anthranilic Acid; N-(2-Formyl-3-Chlorophenyl) Anthranilic Acid; N-(2-Methyl-3- Chloro-4-Hydroxyphenyl)-Anthranilic Acid; Tolfenamic Acid M4A; N-(2-Methyl-3-Chloro-5-Hydroxyphenyl)-Anthranilic Acid; Tolfenamic Acid M5A; Tolfenamic Acid M5B; N-(2-Carboxy-3-Chlorophenyl)-Anthranilic Acid; N-(2-Methyl-3-Chloro-4-Metoxyphenyl)-Anthranilic Acid; Telmisartan; Telmisartan Glucuronide; trimethylamine; thiomethyl-conjugate-acetaminophen; Trimethylamine N-oxide; Tolcapone; Tolcapone N-Acetyl Amino Metabolite; Tolcapone N-Acetyl Amino Glucuronide; Tolcapone Amine Derivative; Tolcapone Amine Glucuronide; Tolcapone 3-Beta-D-Glucuronide; Tempol 1-O-Glucuronide And 4-O-Glucoside; Tempol 4-O-Glucoside; Tempol 4-O-Glucuronide; Tempol Hydroxylamine; Trehalose; L-tryptophan; thiomethyl-sulphoxide-acetaminophen-glucuronide; thiosulfate(2-); tetradecanoate (n-C14:0); L-tyrosine; uracil; Uridine; L-valine; Xanthine; aldehydo-D-xylose; Zinc.

Genes: WP_001281251.1, BC29_RS10430, BC29_RS02530, WP_001295576.1, BC29_RS15555, BC29_RS17300, WP_000918827.1, WP_000016225.1, BC29_RS06450, BC29_RS28410, BC29_RS32500, WP_000290823.1, WP_000126692.1, BC29_RS01320, BC29_RS0128165, WP_000072067.1, BC29_RS03180, BC29_RS01935, WP_000059116.1, BC29_RS03165, BC29_RS21365, BC29_RS20585, BC29_RS22910, BC29_RS09355, BC29_RS06595, BC29_RS06665, BC29_RS03170, BC29_RS05295, BC29_RS18970, BC29_RS05415, BC29_RS02845, BC29_RS00955, BC29_RS12465, BC29_RS05385, BC29_RS05395, BC29_RS01700, BC29_RS05370, BC29_RS08290, BC29_RS0124615, BC29_RS00610, BC29_RS05255, BC29_RS03670, BC29_RS00615, BC29_RS08910, BC29_RS05310, BC29_RS05375, BC29_RS05325, BC29_RS03675, BC29_RS12515, BC29_RS22985, BC29_RS05380, BC29_RS02830, BC29_RS05330, BC29_RS05980, BC29_RS22285, BC29_RS0127535, BC29_RS05320, BC29_RS05340, BC29_RS05400, BC29_RS05445, WP_000004459.1, BC29_RS05300, BC29_RS23670, BC29_RS0125590, BC29_RS19145, BC29_RS05405, BC29_RS05880, BC29_RS01695, BC29_RS13270, BC29_RS05345, BC29_RS13275, BC29_RS05365, BC29_RS21055, BC29_RS05360, BC29_RS06455, BC29_RS03160, BC29_RS22890, BC29_RS05305, BC29_RS05875, BC29_RS05290, BC29_RS05355, BC29_RS05315, BC29_RS0127540, BC29_RS13260, BC29_RS04005, BC29_RS05685, BC29_RS00605, BC29_RS05350, BC29_RS04000, BC29_RS17905, BC29_RS01930, BC29_RS22280, BC29_RS13255, BC29_RS11105, BC29_RS13655, BC29_RS00365, BC29_RS05680, BC29_RS09395, BC29_RS05250, BC29_RS05080, BC29_RS20575, BC29_RS13265, BC29_RS01705, BC29_RS05335, BC29_RS0127820, WP_000239733.1, BC29_RS08640, BC29_RS01685, BC29_RS06500, BC29_RS05410, WP_000437371.1, BC29_RS06445, BC29_RS05960, WP_001031057.1, BC29_RS09745, BC29_RS01690, BC29_RS02835